Pathway: Pantothenate and CoA biosynthesis - Geminocystis sp. NIES-3709
KEGG pathway gen00770
Organism: Geminocystis sp. NIES-3709 (Prokaryotes > Bacteria > Cyanobacteriota > Geminocystis)
Derived from the reference map by orthology, which does not show that the pathway is active here.
Class: Metabolism > Metabolism of cofactors and vitamins

## Coenzyme A biosynthesis, pantothenate => CoA (module M00120, complete in this genome)
1) Pantothenate => D-4'-Phosphopantothenate. ATP + Pantothenate <=> ADP + D-4'-Phosphopantothenate (R03018, EC 2.7.1.33). Catalysed by type III pantothenate kinase: GM3709_3660.
2) D-4'-Phosphopantothenate => (R)-4'-Phosphopantothenoyl-L-cysteine. CTP + D-4'-Phosphopantothenate + L-Cysteine <=> CMP + Diphosphate + (R)-4'-Phosphopantothenoyl-L-cysteine (R04231, EC 6.3.2.5). Catalysed by phosphopantothenoylcysteine decarboxylase / phosphopantothenate---cysteine ligase: GM3709_1688.
3) (R)-4'-Phosphopantothenoyl-L-cysteine => Pantetheine 4'-phosphate. (R)-4'-Phosphopantothenoyl-L-cysteine <=> Pantetheine 4'-phosphate + CO2 (R03269, EC 4.1.1.36). Catalysed by phosphopantothenoylcysteine decarboxylase / phosphopantothenate---cysteine ligase: GM3709_1688.
4) Pantetheine 4'-phosphate <=> Dephospho-CoA. ATP + Pantetheine 4'-phosphate <=> Diphosphate + Dephospho-CoA (R03035, EC 2.7.7.3). Catalysed by pantetheine-phosphate adenylyltransferase: GM3709_520.
5) Dephospho-CoA => CoA. ATP + Dephospho-CoA <=> ADP + CoA (R00130, EC 2.7.1.24). Catalysed by dephospho-CoA kinase: GM3709_1862.

## Pantothenate biosynthesis, valine/L-aspartate => pantothenate (module M00119, partly present)
1) L-Valine <=> 3-Methyl-2-oxobutanoic acid. L-Valine + 2-Oxoglutarate <=> 3-Methyl-2-oxobutanoic acid + L-Glutamate (R01214, EC 2.6.1.42). Catalysed by branched-chain amino acid aminotransferase: GM3709_1769.
2) 3-Methyl-2-oxobutanoic acid => 2-Dehydropantoate. 5,10-Methylenetetrahydrofolate + 3-Methyl-2-oxobutanoic acid + H2O <=> Tetrahydrofolate + 2-Dehydropantoate (R01226, EC 2.1.2.11). Catalysed by 3-methyl-2-oxobutanoate hydroxymethyltransferase: GM3709_1159.
3) 2-Dehydropantoate <=> (R)-Pantoate. Reaction R02472. No gene is listed for this step.
4) New starting compound: L-Aspartate => beta-Alanine. L-Aspartate <=> beta-Alanine + CO2 (R00489, EC 4.1.1.11). Catalysed by aspartate 1-decarboxylase: GM3709_104.
5) (R)-Pantoate + beta-Alanine => Pantothenate. ATP + (R)-Pantoate + beta-Alanine <=> AMP + Diphosphate + Pantothenate (R02473, EC 6.3.2.1). Catalysed by pantoate ligase / CMP/dCMP kinase: GM3709_850.

## Further reactions
  CoA + Apo-[acyl-carrier protein] => Acyl-carrier protein + Adenosine 3',5'-bisphosphate. CoA + Apo-[acyl-carrier protein] <=> Adenosine 3',5'-bisphosphate + Acyl-carrier protein (R01625, EC 2.7.8.-). Catalysed by 4'-phosphopantetheinyl transferase: GM3709_650.
  Pyruvate => (S)-2-Acetolactate. (S)-2-Acetolactate + CO2 <=> 2 Pyruvate (R00226, EC 2.2.1.6). Catalysed by acetolactate synthase I/II/III large subunit: GM3709_615, GM3709_799; acetolactate synthase I/III small subunit: GM3709_622.
  (S)-2-Acetolactate => (R)-2,3-Dihydroxy-3-methylbutanoate. (R)-2,3-Dihydroxy-3-methylbutanoate + NADP+ <=> (S)-2-Acetolactate + NADPH + H+ (R04439, EC 1.1.1.86). Catalysed by ketol-acid reductoisomerase: GM3709_3027.
  (R)-2,3-Dihydroxy-3-methylbutanoate => 3-Methyl-2-oxobutanoic acid. (R)-2,3-Dihydroxy-3-methylbutanoate <=> 3-Methyl-2-oxobutanoic acid + H2O (R04441, EC 4.2.1.9). Catalysed by dihydroxy-acid dehydratase: GM3709_3197.
  Pantetheine => Pantetheine 4'-phosphate. ATP + Pantetheine <=> ADP + Pantetheine 4'-phosphate (R02971, EC 2.7.1.33). Catalysed by type III pantothenate kinase: GM3709_3660.
  N-((R)-Pantothenoyl)-L-cysteine => (R)-4'-Phosphopantothenoyl-L-cysteine. ATP + N-((R)-Pantothenoyl)-L-cysteine <=> ADP + (R)-4'-Phosphopantothenoyl-L-cysteine (R04391, EC 2.7.1.33). Catalysed by type III pantothenate kinase: GM3709_3660.

## Modules complete in this genome
  Valine/isoleucine biosynthesis, pyruvate => valine / 2-oxobutanoate => isoleucine (M00019)
  Coenzyme A biosynthesis, pantothenate => CoA (M00120)
